P1_G3 (Mvgnu/glyclact): Amino acids and related molecules
Organism: an organism or community that the file does not name
6 reactions and 3 genes.
The model file names no subsystems; reactions are grouped by the subsystem or pathway that their identifiers have in BiGG, VMH, KEGG or MetaCyc, so a group may be only a fragment of its pathway.

- L-Glutamate + 3-(Imidazol-4-yl)-2-oxopropyl phosphate ⇌ 2-Oxoglutarate + L-Histidinol phosphate in the cytosol. Histidinol phosphate transaminase (EC 2.6.1.9), encoded by IHANNKHC_02621. Rhea 23744, 23745; KEGG R03243; MetaNetX MNXR95852.
- L methionine R oxide + Reduced thioredoxin → H2O + L-Methionine + Oxidized thioredoxin in the cytosol. L methionine R oxide reductase  trdrd, no gene assigned. MetaNetX MNXR101485.
- L Methionine S oxide + Reduced thioredoxin → H2O + L-Methionine + Oxidized thioredoxin in the cytosol. L methionine S oxide reductase  trdrd (EC 1.8.4.13, 1.8.4.14), no gene assigned. KEGG R02025; MetaNetX MNXR101484.
- L-Cysteate + H+ → CO2 + Taurine in the cytosol. Sulfinoalanine decarboxylase (EC 4.1.1.15, 4.1.1.29), no gene assigned. Rhea 25221, 25222; KEGG R01682; MetaNetX MNXR101032.
- L-Cysteine + H2O → Hydrogen sulfide + Ammonium + Pyruvate in the cytosol. Tryptophanase  L cysteine (EC 4.4.1.1, 4.4.1.28, 4.4.1.8), encoded by IHANNKHC_01164. Rhea 24931, 24932; KEGG R00782; MetaNetX MNXR96994.
- 2-keto-4-methylthiobutyrate + L-Aspartate → L-Methionine + Oxaloacetate in the cytosol. 2 keto 4 methylthiobutyrate transamination, encoded by IHANNKHC_04660. MetaNetX MNXR105129.